Cardiolipin Biosynthesis CL(20:3(11Z,14Z,17Z)/20:4(5Z,8Z,11Z,14Z)/16:1(9Z)/20:3(11Z,14Z,17Z)) (SMP0335963)

Organism: Mus musculus
Category: Metabolite Pathway / Metabolic

Summary
Cardiolipin (CL) is an important component of the inner mitochondrial membrane where it constitutes about 20% of the total lipid composition. It is essential for the optimal function of numerous enzymes that are involved in mitochondrial energy metabolism (Wikipedia). Cardiolipin biosynthesis occurs mainly in the mitochondria, but there also exists an alternative synthesis route for CDP-diacylglycerol that takes place in the endoplasmic reticulum. This second route may supplement this pathway. All membrane-localized enzymes are coloured dark green in the image. First, dihydroxyacetone phosphate (or glycerone phosphate) from glycolysis is used by the cytosolic enzyme glycerol-3-phosphate dehydrogenase [NAD(+)] to synthesize sn-glycerol 3-phosphate. Second, the mitochondrial outer membrane enzyme glycerol-3-phosphate acyltransferase esterifies an acyl-group to the sn-1 position of sn-glycerol 3-phosphate to form 1-acyl-sn-glycerol 3-phosphate (lysophosphatidic acid or LPA). Third, the enzyme 1-acyl-sn-glycerol-3-phosphate acyltransferase converts LPA into phosphatidic acid (PA or 1,2-diacyl-sn-glycerol 3-phosphate) by esterifying an acyl-group to the sn-2 position of the glycerol backbone. PA is then transferred to the inner mitochondrial membrane to continue cardiolipin synthesis. Fourth, magnesium-dependent phosphatidate cytidylyltransferase catalyzes the conversion of PA into CDP-diacylglycerol. Fifth, CDP-diacylglycerol--glycerol-3-phosphate 3-phosphatidyltransferase synthesizes phosphatidylglycerophosphate (PGP). Sixth, phosphatidylglycerophosphatase and protein-tyrosine phosphatase dephosphorylates PGP to form phosphatidylglycerol (PG). Last, cardiolipin synthase catalyzes the synthesis of cardiolipin by transferring a phosphatidyl group from a second CDP-diacylglycerol to PG. It requires a divalent metal cation cofactor.

References
PMID 3027100, PMID 3755721, PMID 3015943, PMID 1721057, PMID 16682971, PMID 16141072